Pathway: Lipopolysaccharide biosynthesis - Pseudoalteromonas sp. Bsw20308
KEGG pathway pbw00540
Organism: Pseudoalteromonas sp. Bsw20308 (Prokaryotes > Bacteria > other Gammaproteobacteria > Pseudoalteromonas)
Projected from a reference pathway through KEGG orthologs, so not all of it need apply to this organism.
Class: Metabolism > Glycan biosynthesis and metabolism

Lipopolysaccharide (LPS) is the major component of the outer membrane of Gram-negative bacteria consisting of three domains: a hydrophobic anchor called lipid A, a non-repeating core oligosaccharide (OS) and a repetitive glycan polymer called O-antigen or O-polysaccharide (O-PS). The enzymes for the biosynthesis of lipid A are well conserved among Gram-negative bacterial species. The core OS connecting lipid A with O-antigen is divided into inner and outer parts. Five core types, K-12 and R1-R4, are identified in Escherichia coli, with the common inner part composed of Kdo (ketodeoxyoctulosonic acid) and Hep (heptose) residues and the outer part made of various sugar residues. O-antigen is the most variable part used for serotyping of pathogenic Escherichia coli, where about 170 types are known. All three domains are involved in toxicity, pathogenicity, antimicrobial resistance and other activities.

## KDO2-lipid A biosynthesis, Raetz pathway, LpxL-LpxM type (module M00060, partly present)
1. UDP-N-acetyl-alpha-D-glucosamine => UDP-3-O-(3-hydroxytetradecanoyl)-N-acetylglucosamine. (3R)-3-Hydroxytetradecanoyl-[acyl-carrier protein] + UDP-N-acetyl-alpha-D-glucosamine <=> Acyl-carrier protein + UDP-3-O-(3-hydroxytetradecanoyl)-N-acetylglucosamine (R04567, EC 2.3.1.129). Catalysed by UDP-N-acetylglucosamine acyltransferase: D172_012615.
2. UDP-3-O-(3-hydroxytetradecanoyl)-N-acetylglucosamine => UDP-3-O-(3-hydroxytetradecanoyl)-D-glucosamine. UDP-3-O-(3-hydroxytetradecanoyl)-N-acetylglucosamine + H2O <=> UDP-3-O-(3-hydroxytetradecanoyl)-D-glucosamine + Acetate (R04587, EC 3.5.1.108). Catalysed by UDP-3-O-[3-hydroxymyristoyl] N-acetylglucosamine deacetylase: lpxC (D172_014910).
3. UDP-3-O-(3-hydroxytetradecanoyl)-D-glucosamine => UDP-2,3-bis(3-hydroxytetradecanoyl)glucosamine. UDP-3-O-(3-hydroxytetradecanoyl)-D-glucosamine + (3R)-3-Hydroxytetradecanoyl-[acyl-carrier protein] <=> UDP-2,3-bis(3-hydroxytetradecanoyl)glucosamine + Acyl-carrier protein (R04550, EC 2.3.1.191). Catalysed by UDP-3-O-[3-hydroxymyristoyl] glucosamine N-acyltransferase: D172_012625.
4. UDP-2,3-bis(3-hydroxytetradecanoyl)glucosamine => Lipid X. UDP-2,3-bis(3-hydroxytetradecanoyl)glucosamine + H2O <=> UMP + Lipid X (R04549, EC 3.6.1.54). Catalysed by UDP-2,3-diacylglucosamine hydrolase: D172_012850.
5. UDP-2,3-bis(3-hydroxytetradecanoyl)glucosamine + Lipid X => Lipid A disaccharide. UDP-2,3-bis(3-hydroxytetradecanoyl)glucosamine + Lipid X <=> UDP + Lipid A disaccharide (R04606, EC 2.4.1.182). Catalysed by lipid-A-disaccharide synthase: lpxB (D172_012580).
6. Lipid A disaccharide => 2,3,2'3'-Tetrakis(3-hydroxytetradecanoyl)-D-glucosaminyl-1,6-beta-D-glucosamine 1,4'-bisphosphate. ATP + Lipid A disaccharide <=> ADP + 2,3,2'3'-Tetrakis(3-hydroxytetradecanoyl)-D-glucosaminyl-1,6-beta-D-glucosamine 1,4'-bisphosphate (R04657, EC 2.7.1.130). Catalysed by tetraacyldisaccharide 4'-kinase: D172_008290.
7. 2,3,2'3'-Tetrakis(3-hydroxytetradecanoyl)-D-glucosaminyl-1,6-beta-D-glucosamine 1,4'-bisphosphate => 3-Deoxy-D-manno-octulosonyl-lipid IV(A). 2,3,2'3'-Tetrakis(3-hydroxytetradecanoyl)-D-glucosaminyl-1,6-beta-D-glucosamine 1,4'-bisphosphate + CMP-3-deoxy-D-manno-octulosonate <=> 3-Deoxy-D-manno-octulosonyl-lipid IV(A) + CMP (R04658, EC 2.4.99.12). Catalysed by 3-deoxy-D-manno-octulosonic-acid transferase: D172_014195.
8. 3-Deoxy-D-manno-octulosonyl-lipid IV(A) => KDO2-lipid IVA. 3-Deoxy-D-manno-octulosonyl-lipid IV(A) + CMP-3-deoxy-D-manno-octulosonate <=> KDO2-lipid IVA + CMP (R05074, EC 2.4.99.13). Catalysed by 3-deoxy-D-manno-octulosonic-acid transferase: D172_014195.
9. KDO2-lipid IVA => Lauroyl-KDO2-lipid IV(A). Dodecanoyl-[acyl-carrier protein] + KDO2-lipid IVA <=> Lauroyl-KDO2-lipid IV(A) + Acyl-carrier protein (R05146, EC 2.3.1.241). Catalysed by Kdo2-lipid IVA lauroyltransferase/acyltransferase: D172_002760.
10. Lauroyl-KDO2-lipid IV(A) => KDO2-lipid A. Reaction R05075. No gene is listed for this step.

## Further reactions
- 1-Dephospho-KDO2-lipid A => 1-PEtN-KDO2-lipid A. Phosphatidylethanolamine + 1-Dephospho-KDO2-lipid A <=> Diacylglycerol + 1-PEtN-KDO2-lipid A (R12202, EC 2.7.8.43). Catalysed by lipid A ethanolaminephosphotransferase: D172_016120.
- Lipid IVB => Deacyl-lipid IVB. Lipid IVB + H2O <=> Deacyl-lipid IVB + (R)-3-Hydroxymyristic acid (R12198, EC 3.1.1.-). Catalysed by lipid A 3-O-deacylase: D172_011355.
- 2,3,2'3'-Tetrakis(3-hydroxytetradecanoyl)-D-glucosaminyl-1,6-beta-D-glucosamine 1,4'-bisphosphate => Deacyl-lipid IVA. 2,3,2'3'-Tetrakis(3-hydroxytetradecanoyl)-D-glucosaminyl-1,6-beta-D-glucosamine 1,4'-bisphosphate + H2O <=> Deacyl-lipid IVA + (R)-3-Hydroxymyristic acid (R12199, EC 3.1.1.-). Catalysed by lipid A 3-O-deacylase: D172_011355.
- 3-Deoxy-D-manno-octulosonyl-lipid IV(A) => 4-O-Phospho-alpha-Kdo-(2->6)-lipid IVA. 3-Deoxy-D-manno-octulosonyl-lipid IV(A) + ATP <=> 4-O-Phospho-alpha-Kdo-(2->6)-lipid IVA + ADP (R09767, EC 2.7.1.166). Catalysed by 3-deoxy-D-manno-octulosonic acid kinase: D172_014165.
- KDO2-lipid A => KDO2-lipid A 1-(2-aminoethyl diphosphate). Phosphatidylethanolamine + KDO2-lipid A <=> Diacylglycerol + KDO2-lipid A 1-(2-aminoethyl diphosphate) (R11555, EC 2.7.8.43). Catalysed by lipid A ethanolaminephosphotransferase: D172_016120.
- KDO2-lipid A 1-(2-aminoethyl diphosphate) => KDO2-lipid A 1,4'-bis(2-aminoethyl diphosphate). Phosphatidylethanolamine + KDO2-lipid A 1-(2-aminoethyl diphosphate) <=> Diacylglycerol + KDO2-lipid A 1,4'-bis(2-aminoethyl diphosphate) (R11557, EC 2.7.8.43). Catalysed by lipid A ethanolaminephosphotransferase: D172_016120.
- D-Arabinose 5-phosphate => 3-Deoxy-D-manno-octulosonate 8-phosphate. 3-Deoxy-D-manno-octulosonate 8-phosphate + Orthophosphate <=> Phosphoenolpyruvate + D-Arabinose 5-phosphate + H2O (R03254, EC 2.5.1.55). Catalysed by 2-dehydro-3-deoxyphosphooctonate aldolase (KDO 8-P synthase): D172_011900.
- 3-Deoxy-D-manno-octulosonate 8-phosphate => 3-Deoxy-D-manno-octulosonate. 3-Deoxy-D-manno-octulosonate 8-phosphate + H2O <=> 3-Deoxy-D-manno-octulosonate + Orthophosphate (R03350, EC 3.1.3.45). Catalysed by 3-deoxy-D-manno-octulosonate 8-phosphate phosphatase (KDO 8-P phosphatase): D172_003435.
- 3-Deoxy-D-manno-octulosonate => CMP-3-deoxy-D-manno-octulosonate. CTP + 3-Deoxy-D-manno-octulosonate <=> Diphosphate + CMP-3-deoxy-D-manno-octulosonate (R03351, EC 2.7.7.38). Catalysed by 3-deoxy-manno-octulosonate cytidylyltransferase (CMP-KDO synthetase): D172_008300.
- Sedoheptulose 7-phosphate <=> D-glycero-beta-D-manno-Heptose 7-phosphate (R05645, EC 5.3.1.28). Catalysed by D-sedoheptulose 7-phosphate isomerase: D172_014190.
- D-glycero-beta-D-manno-Heptose 7-phosphate => D-glycero-beta-D-manno-Heptose 1,7-bisphosphate. ATP + D-glycero-beta-D-manno-Heptose 7-phosphate <=> ADP + D-glycero-beta-D-manno-Heptose 1,7-bisphosphate (R05646, EC 2.7.1.167). Catalysed by D-beta-D-heptose 7-phosphate kinase / D-beta-D-heptose 1-phosphate adenosyltransferase: D172_014185.
- D-glycero-beta-D-manno-Heptose 1,7-bisphosphate => D-glycero-beta-D-manno-Heptose 1-phosphate. D-glycero-beta-D-manno-Heptose 1,7-bisphosphate + H2O <=> D-glycero-beta-D-manno-Heptose 1-phosphate + Orthophosphate (R05647, EC 3.1.3.82). Catalysed by D-glycero-D-manno-heptose 1,7-bisphosphate phosphatase: D172_014155.
- D-glycero-beta-D-manno-Heptose 1-phosphate => ADP-D-glycero-beta-D-manno-heptose. ATP + D-glycero-beta-D-manno-Heptose 1-phosphate <=> Diphosphate + ADP-D-glycero-beta-D-manno-heptose (R05644, EC 2.7.7.70). Catalysed by D-beta-D-heptose 7-phosphate kinase / D-beta-D-heptose 1-phosphate adenosyltransferase: D172_014185.
- Sedoheptulose 7-phosphate <=> D-glycero-alpha-D-manno-Heptose 7-phosphate (R09769, EC 5.3.1.28). Catalysed by D-sedoheptulose 7-phosphate isomerase: D172_014190.
- D-glycero-alpha-D-manno-Heptose 1,7-bisphosphate => D-glycero-alpha-D-manno-Heptose 1-phosphate. D-glycero-alpha-D-manno-Heptose 1,7-bisphosphate + H2O <=> D-glycero-alpha-D-manno-Heptose 1-phosphate + Orthophosphate (R09771, EC 3.1.3.83). Catalysed by D-glycero-D-manno-heptose 1,7-bisphosphate phosphatase: D172_014155.
- Octadecanoyl-[acyl-carrier protein] + H. pylori KDO2-lipid IVA <=> Stearoyl-KDO2-lipid IVA + Acyl-carrier protein (R12193, EC 2.3.1.-). Catalysed by Kdo2-lipid IVA lauroyltransferase/acyltransferase: D172_002760.
- D-Arabinose 5-phosphate <=> D-Ribulose 5-phosphate (R01530, EC 5.3.1.13). Catalysed by arabinose-5-phosphate isomerase: D172_003440.
- 3-Deoxy-D-manno-octulosonyl-lipid IV(A) + CMP-3-deoxy-D-manno-octulosonate <=> Di[3-deoxy-D-manno-octulosonyl]-lipid IV(A) + CMP (R06285, EC 2.4.99.13). Catalysed by 3-deoxy-D-manno-octulosonic-acid transferase: D172_014195.
